carveme_model (segrelab/GEM-hot1a3): Methylglyoxal Metabolism
Organism: an organism or community that the file does not name
3 reactions and 1 gene.
The model file names no subsystems; reactions are grouped by the subsystem or pathway that their identifiers have in BiGG, VMH, KEGG or MetaCyc, so a group may be only a fragment of its pathway.

reaction | equation | compartment | EC | gene rule | PMID
AACTOOR: Aminoacetone:oxygen oxidoreductase(deaminating)(flavin-containing) | Aminoacetone + H2O + O2 -> Hydrogen peroxide + Methylglyoxal + Ammonium | cytosol | 1.4.3.21, 1.4.3.4, 1.4.3.6 | - | -
GLYOX3: Glyoxalase III | H2O + Methylglyoxal -> H+ + D-Lactate | cytosol | 4.2.1.130 | - | -
MGSA: Methylglyoxal synthase | Dihydroxyacetone phosphate -> Methylglyoxal + Phosphate | cytosol | 4.2.3.3 | WP_014948054.1 (can also be spontaneous) | -